Terpenoid backbone biosynthesis in Desulfomonile tiedjei DSM 6799
Subsystem of KBase model GCF_000266945.1, a genome-scale metabolic model of Desulfomonile tiedjei DSM 6799. It holds 12 reactions and 8 genes.
The model file names no subsystems; reactions are grouped by the subsystem or pathway that their identifiers have in BiGG, VMH, KEGG or MetaCyc, so a group may be only a fragment of its pathway.

1. dimethyallyl diphosphate:NADP+ oxidoreductase, EC 1.17.1.2
   NADPH + H+ + 1-Hydroxy-2-methyl-2-butenyl 4-diphosphate → H2O + NADP + DMAPP  (cytosol)
   Genes: DESTI_RS29510

2. Dimethylallyl-diphosphate:isopentenyl-diphosphate, EC 2.5.1.1
   Isopentenyldiphosphate + DMAPP → PPi + H+ + Geranyldiphosphate  (cytosol)
   Genes: DESTI_RS15600 and DESTI_RS07455

3. Geranyl-diphosphate:isopentenyl-diphosphate geranyltrans-transferase, EC 2.5.1.10
   Isopentenyldiphosphate + Geranyldiphosphate → PPi + H+ + Farnesyldiphosphate  (cytosol)
   Genes: DESTI_RS15600 and DESTI_RS07455

4. trans,trans-Farnesyl-diphosphate:isopentenyl-diphosphate farnesyltranstransferase, EC 2.5.1.29
   Isopentenyldiphosphate + Farnesyldiphosphate → PPi + H+ + Geranylgeranyl diphosphate  (cytosol)
   Genes: DESTI_RS15600

5. Undecaprenyl diphosphate synthase, EC 2.5.1.31
   8 Isopentenyldiphosphate + Farnesyldiphosphate ⇌ 8 PPi + 8 H+ + Bactoprenyl diphosphate  (cytosol)
   Genes: DESTI_RS19740

6. 1-Deoxy-D-xylulose-5-phosphate isomeroreductase, EC 1.1.1.267
   NADP + 2-C-methyl-D-erythritol4-phosphate ⇌ NADPH + H+ + 1-deoxy-D-xylulose5-phosphate  (cytosol)
   Genes: DESTI_RS19750

7. 1-hydroxy-2-methyl-2-(E)-butenyl 4-diphosphate reductase (dmpp), EC 1.17.1.2
   NADH + H+ + 1-Hydroxy-2-methyl-2-butenyl 4-diphosphate → H2O + NAD + DMAPP  (cytosol)
   Genes: DESTI_RS29510

8. isopentenyl-diphosphate:NAD+ oxidoreductase, EC 1.17.1.2
   NADH + H+ + 1-Hydroxy-2-methyl-2-butenyl 4-diphosphate → H2O + NAD + Isopentenyldiphosphate  (cytosol)
   Genes: DESTI_RS29510

9. CTP: 2-C-Methyl-D-erythritol 4-phosphate cytidylyltransferase, EC 2.7.7.60
   CTP + 2-C-methyl-D-erythritol4-phosphate ⇌ PPi + 4--cytidine5-diphospho-2-C-methyl-D-erythritol  (cytosol)
   Genes: DESTI_RS15575

10. ATP:4-(Cytidine 5'-diphospho)-2-C-methyl-D-erythritol 2-phosphotransferase, EC 2.7.1.148
   ATP + 4--cytidine5-diphospho-2-C-methyl-D-erythritol ⇌ ADP + H+ + 2-phospho-4--cytidine5-diphospho-2-C-methyl-D-erythritol  (cytosol)
   Genes: DESTI_RS16285

11. 2-Phospho-4-(cytidine 5'-diphospho)-2-C-methyl-D-erythritol CMP-lyase (cyclizing), EC 4.6.1.12
   2-phospho-4--cytidine5-diphospho-2-C-methyl-D-erythritol ⇌ CMP + 2-C-methyl-D-erythritol2-4-cyclodiphosphate  (cytosol)
   Genes: DESTI_RS05430

12. isopentenyl-diphosphate:NAD(P)+ oxidoreductase, EC 1.17.1.2
   NADPH + H+ + 1-Hydroxy-2-methyl-2-butenyl 4-diphosphate → H2O + NADP + Isopentenyldiphosphate  (cytosol)
   Genes: DESTI_RS29510